One subsystem of cv_C_griseus (natJimenez/eukaryo_methods), a genome-scale metabolic model of an organism or community that the file does not name: 3 reactions and 18 genes.
The model file names no subsystems; reactions are grouped by the subsystem or pathway that their identifiers have in BiGG, VMH, KEGG or MetaCyc, so a group may be only a fragment of its pathway.

- Acetyl-CoA + ATP + Bicarbonate → ADP + H+ + Malonyl CoA + Phosphate in the cytosol. Acetyl-CoA carboxylase (EC 6.4.1.2), encoded by EGV94920_1 or EGW10621_1 or (EGV94920_1 and EGW10621_1). Rhea 11308, 11309; KEGG R00742; MetaNetX MNXR95219.
- Acyl carrier protein + Malonyl CoA ⇌ CoA + Malonyl-[acyl-carrier protein] in the cytosol. Malonyl-CoA-ACP transacylase (EC 2.3.1.-, 2.3.1.0, 2.3.1.39, 2.3.1.85, 2.3.1.86), encoded by EGW06286_1. KEGG R01626; MetaNetX MNXR101421.
- ATP + CoA + Hexadecanoate (n-C16:0) → AMP + Palmitoyl-CoA (n-C16:0CoA) + Diphosphate in the cytosol. Fatty acid  CoA ligase  hexadecanoate (EC 6.2.1.3), encoded by EGV94067_1 or EGV94850_1 or EGV95580_1 or EGV97477_1 or EGV98135_1 or EGW00180_1 or EGW03749_1 or EGW04828_1 or EGW04830_1 or EGW04996_1 or EGW08282_1 or EGW08818_1 or EGW13058_1 or EGW13805_1 or EGW14001_1. Rhea 30751, 30752; KEGG R01280; MetaNetX MNXR99153.

Genes: EGV94920_1, EGW10621_1, EGV94067_1, EGV94850_1, EGV95580_1, EGV97477_1, EGV98135_1, EGW00180_1, EGW03749_1, EGW04828_1, EGW04830_1, EGW04996_1, EGW08282_1, EGW08818_1, EGW13058_1, EGW13805_1, EGW14001_1, EGW06286_1

Subsystem: Fatty acid biosynthesis